Fatty acid biosynthesis in Chlamydia trachomatis IU824
Subsystem of Path2Models BMID000000142245, a genome-scale metabolic model of Chlamydia trachomatis IU824. It holds 43 reactions and 11 genes.
The model assigns no subsystems; reactions are grouped by the KEGG pathway of their KEGG reaction, so a group may be only a fragment of its pathway. Arrows are two-way because the pipeline did not curate directions.

reaction | equation | compartment | EC | gene rule | PMID
R07765 | H(+) + NADH(2-) + (2E)-Octadecenoyl-[acp] ⇌ Octadecanoyl-[acyl-carrier protein] + NAD(+) | intracellular | 1.3.1.93 | BN197_1051 | -
Hexadecanoyl-[acyl-carrier protein]:malonyl-CoA C-acyltransferase(decarboxylating, oxoacyl- and enoyl-reducing) | H(+) + NADH(2-) + trans-Hexadec-2-enoyl-[acp] ⇌ NAD(+) + palmitoyl-[acyl-carrier protein] | intracellular | 1.3.1.9, 2.3.1.86 | BN197_1051 | -
R07762 | CO(2) + 3-Oxostearoyl-[acp] + holo-[acyl-carrier protein] ⇌ carboxyacetyl-[acyl-carrier protein] + palmitoyl-[acyl-carrier protein] | intracellular | 2.3.1.179, 2.3.1.199, 2.3.1.41 | BN197_7801 | -
Hexadecanoyl-[acyl-carrier protein:malonyl-CoA C-acyltransferase(decarboxylating, oxoacyl- and enoyl-reducing and thioester-hydrolysing) | H(+) + trans-Hexadec-2-enoyl-[acp] + NADPH ⇌ NADP(+) + palmitoyl-[acyl-carrier protein] | intracellular | 1.3.1.10, 2.3.1.85 | BN197_1051 | -
R07763 | H(+) + 3-Oxostearoyl-[acp] + NADPH ⇌ 3-Hydroxyoctadecanoyl-[acp] + NADP(+) | intracellular | 1.1.1.100 | BN197_2371 | -
R07764 | H2O + (2E)-Octadecenoyl-[acp] ⇌ 3-Hydroxyoctadecanoyl-[acp] | intracellular | 4.2.1.134 | BN197_5401 | -
(3R)-3-Hydroxypalmitoyl-[acyl-carrier-protein]:NADP+ oxidoreductase | H(+) + 3-oxopalmitoyl-[acyl-carrier protein] + NADPH ⇌ (3R)-3-Hydroxypalmitoyl-[acyl-carrier protein] + NADP(+) | intracellular | 1.1.1.100, 2.3.1.85, 2.3.1.86 | BN197_2371 | -
(3R)-3-Hydroxypalmitoyl-[acyl-carrier-protein] hydro-lyase | H2O + trans-Hexadec-2-enoyl-[acp] ⇌ (3R)-3-Hydroxypalmitoyl-[acyl-carrier protein] | intracellular | 2.3.1.85, 2.3.1.86, 4.2.1.59, 4.2.1.61 | BN197_5401 | -
(3R)-3-Hydroxytetradecanoyl-[acyl-carrier-protein]:NADP+ oxidoreductase | H(+) + 3-Oxotetradecanoyl-[acp] + NADPH ⇌ (3R)-3-Hydroxytetradecanoyl-[acyl-carrier protein] + NADP(+) | intracellular | 1.1.1.100, 2.3.1.85, 2.3.1.86 | BN197_2371 | -
(3R)-3-Hydroxypalmitoyl-[acyl-carrier-protein] hydro-lyase | H2O + trans-Tetradec-2-enoyl-[acp] ⇌ (3R)-3-Hydroxytetradecanoyl-[acyl-carrier protein] | intracellular | 2.3.1.85, 2.3.1.86, 4.2.1.59, 4.2.1.61 | BN197_5401 | -
(3R)-3-Hydroxydodecanoyl-[acyl-carrier-protein]:NADP+ oxidoreductase | H(+) + 3-Oxododecanoyl-[acp] + NADPH ⇌ (R)-3-Hydroxydodecanoyl-[acp] + NADP(+) | intracellular | 1.1.1.100, 2.3.1.85, 2.3.1.86 | BN197_2371 | -
(3R)-3-Hydroxybutanoyl-[acyl-carrier-protein] hydro-lyase | H2O + trans-Dodec-2-enoyl-[acp] ⇌ (R)-3-Hydroxydodecanoyl-[acp] | intracellular | 2.3.1.85, 2.3.1.86, 4.2.1.58, 4.2.1.59, 4.2.1.60, 4.2.1.61 | BN197_5401 | -
(3R)-3-Hydroxydecanoyl-[acyl-carrier-protein]:NADP+ oxidoreductase | H(+) + 3-Oxodecanoyl-[acp] + NADPH ⇌ (3R)-3-Hydroxydecanoyl-[acyl-carrier protein] + NADP(+) | intracellular | 1.1.1.100, 2.3.1.85, 2.3.1.86 | BN197_2371 | -
(3R)-3-Hydroxybutanoyl-[acyl-carrier-protein] hydro-lyase | H2O + trans-Dec-2-enoyl-[acp] ⇌ (3R)-3-Hydroxydecanoyl-[acyl-carrier protein] | intracellular | 2.3.1.85, 2.3.1.86, 4.2.1.58, 4.2.1.59, 4.2.1.60, 4.2.1.61 | BN197_5401 | -
(3R)-3-Hydroxyoctanoyl-[acyl-carrier-protein]:NADP+ oxidoreductase | H(+) + 3-Oxooctanoyl-[acp] + NADPH ⇌ (3R)-3-Hydroxyoctanoyl-[acyl-carrier protein] + NADP(+) | intracellular | 1.1.1.100, 2.3.1.85, 2.3.1.86 | BN197_2371 | -
(3R)-3-Hydroxybutanoyl-[acyl-carrier-protein] hydro-lyase | H2O + trans-Oct-2-enoyl-[acp] ⇌ (3R)-3-Hydroxyoctanoyl-[acyl-carrier protein] | intracellular | 2.3.1.85, 2.3.1.86, 4.2.1.58, 4.2.1.59, 4.2.1.61 | BN197_5401 | -
(3R)-3-Hydroxyhexanoyl-[acyl-carrier-protein]:NADP+ oxidoreductase | H(+) + 3-Oxohexanoyl-[acp] + NADPH ⇌ (R)-3-Hydroxyhexanoyl-[acp] + NADP(+) | intracellular | 1.1.1.100, 2.3.1.85, 2.3.1.86 | BN197_2371 | -
(3R)-3-Hydroxybutanoyl-[acyl-carrier-protein] hydro-lyase | H2O + trans-Hex-2-enoyl-[acp] ⇌ (R)-3-Hydroxyhexanoyl-[acp] | intracellular | 2.3.1.85, 2.3.1.86, 4.2.1.58, 4.2.1.59 | BN197_5401 | -
(3R)-3-Hydroxybutanoyl-[acyl-carrier protein]:NADP+ oxidoreductase | H(+) + acetoacetyl-[acyl-carrier protein] + NADPH ⇌ NADP(+) + (3R)-3-Hydroxybutanoyl-[acyl-carrier protein] | intracellular | 1.1.1.100, 2.3.1.85, 2.3.1.86 | BN197_2371 | -
(3R)-3-Hydroxybutanoyl-[acyl-carrier-protein] hydro-lyase | H2O + But-2-enoyl-[acyl-carrier protein] ⇌ (3R)-3-Hydroxybutanoyl-[acyl-carrier protein] | intracellular | 4.2.1.58, 4.2.1.59 | BN197_5401 | -
Tetradecanoyl-[acyl-carrier protein]:malonyl-CoA C-acyltransferase(decarboxylating, oxoacyl- and enoyl-reducing and thioester-hydrolysing) | H(+) + trans-Tetradec-2-enoyl-[acp] + NADPH ⇌ NADP(+) + myristoyl-[acyl-carrier protein] | intracellular | 1.3.1.10, 2.3.1.85 | BN197_1051 | -
Tetradecanoyl-[acyl-carrier protein]:malonyl-[acyl-carrier-protein] C-acyltransferase (decarboxylating) | CO(2) + 3-oxopalmitoyl-[acyl-carrier protein] + holo-[acyl-carrier protein] ⇌ carboxyacetyl-[acyl-carrier protein] + myristoyl-[acyl-carrier protein] | intracellular | 2.3.1.179, 2.3.1.180, 2.3.1.41, 2.3.1.85, 2.3.1.86 | BN197_7801 | -
Acyl-[acyl-carrier-protein]:malonyl-[acyl-carrier-protein] C-acyltransferase (decarboxylating) | acetyl-[acyl-carrier protein] + carboxyacetyl-[acyl-carrier protein] ⇌ acetoacetyl-[acyl-carrier protein] + CO(2) + holo-[acyl-carrier protein] | intracellular | 2.3.1.179, 2.3.1.180, 2.3.1.41, 2.3.1.85, 2.3.1.86 | BN197_2391 or BN197_7801 | -
acetyl-CoA:[acyl-carrier-protein] S-acetyltransferase | CoA + acetyl-[acyl-carrier protein] ⇌ acetyl-CoA(4-) + holo-[acyl-carrier protein] | intracellular | 2.3.1.179, 2.3.1.180, 2.3.1.38, 2.3.1.41, 2.3.1.85, 2.3.1.86 | BN197_2391 or MetaCyc_GJU4_863_MONOMER | -
dodecanoyl-[acyl-carrier-protein]:malonyl-[acyl-carrier-protein] C-acyltransferase (decarboxylating) | CO(2) + 3-Oxotetradecanoyl-[acp] + holo-[acyl-carrier protein] ⇌ carboxyacetyl-[acyl-carrier protein] + a dodecanoyl-[acp] | intracellular | 2.3.1.179, 2.3.1.180, 2.3.1.41, 2.3.1.85, 2.3.1.86 | BN197_7801 | -
Dodecanoyl-[acyl-carrier protein]:malonyl-CoA C-acyltransferase(decarboxylating, oxoacyl- and enoyl-reducing) | H(+) + NADH(2-) + trans-Dodec-2-enoyl-[acp] ⇌ a dodecanoyl-[acp] + NAD(+) | intracellular | 1.3.1.9, 2.3.1.86 | BN197_1051 | -
Dodecanoyl-[acyl-carrier protein]: malonyl-CoA C-acyltransferase(decarboxylating, oxoacyl- and enoyl-reducing and thioester-hydrolysing) | H(+) + trans-Dodec-2-enoyl-[acp] + NADPH ⇌ NADP(+) + a dodecanoyl-[acp] | intracellular | 1.3.1.10, 2.3.1.85 | BN197_1051 | -
Dodecanoyl-[acyl-carrier-protein] hydrolase | H2O + a dodecanoyl-[acp] ⇌ H(+) + laurate + holo-[acyl-carrier protein] | intracellular | 3.1.2.14, 3.1.2.21 | - | -
Decanoyl-[acyl-carrier protein]:malonyl-[acyl-carrier-protein] C-acyltransferase (decarboxylating) | CO(2) + 3-Oxododecanoyl-[acp] + holo-[acyl-carrier protein] ⇌ decanoyl-[acyl-carrier protein] + carboxyacetyl-[acyl-carrier protein] | intracellular | 2.3.1.179, 2.3.1.180, 2.3.1.41, 2.3.1.85, 2.3.1.86 | BN197_7801 | -
Decanoyl-[acyl-carrier protein]:malonyl-CoA C-acyltransferase(decarboxylating, oxoacyl- and enoyl-reducing) | H(+) + NADH(2-) + trans-Dec-2-enoyl-[acp] ⇌ decanoyl-[acyl-carrier protein] + NAD(+) | intracellular | 1.3.1.9, 2.3.1.86 | BN197_1051 | -
Decanoyl-[acyl-carrier protein]:malonyl-CoA C-acyltransferase(decarboxylating, oxoacyl- and enoyl-reducing and thioester-hydrolysing) | H(+) + trans-Dec-2-enoyl-[acp] + NADPH ⇌ decanoyl-[acyl-carrier protein] + NADP(+) | intracellular | 1.3.1.10, 2.3.1.85 | BN197_1051 | -
Octanoyl-[acyl-carrier protein]:malonyl-CoA C-acyltransferase(decarboxylating, oxoacyl- and enoyl-reducing and thioester-hydrolysing) | H(+) + trans-Oct-2-enoyl-[acp] + NADPH ⇌ NADP(+) + octanoyl-[acyl-carrier protein] | intracellular | 1.3.1.10, 2.3.1.85 | BN197_1051 | -
Hexanoyl-[acyl-carrier protein]:oxoacyl- and enoyl-reducing and thioester-hydrolysing) | H(+) + trans-Hex-2-enoyl-[acp] + NADPH ⇌ Hexanoyl-[acp] + NADP(+) | intracellular | 1.3.1.10, 2.3.1.85 | BN197_1051 | -
hexanoyl-[acyl-carrier protein]:malonyl-[acyl-carrier-protein] C-acyltransferase (decarboxylating) | CO(2) + 3-Oxooctanoyl-[acp] + holo-[acyl-carrier protein] ⇌ carboxyacetyl-[acyl-carrier protein] + Hexanoyl-[acp] | intracellular | 2.3.1.179, 2.3.1.180, 2.3.1.41, 2.3.1.85, 2.3.1.86 | BN197_7801 | -
Hexanoyl-[acyl-carrier protein]:malonyl-CoA C-acyltransferase(decarboxylating, oxoacyl- and enoyl-reducing) | H(+) + NADH(2-) + trans-Hex-2-enoyl-[acp] ⇌ Hexanoyl-[acp] + NAD(+) | intracellular | 1.3.1.9, 2.3.1.86 | BN197_1051 | -
Tetradecanoyl-[acyl-carrier protein]:malonyl-CoA C-acyltransferase(decarboxylating, oxoacyl- and enoyl-reducing) | H(+) + NADH(2-) + trans-Tetradec-2-enoyl-[acp] ⇌ myristoyl-[acyl-carrier protein] + NAD(+) | intracellular | 1.3.1.9, 2.3.1.86 | BN197_1051 | -
Octanoyl-[acyl-carrier protein]:malonyl-CoA C-acyltransferase(decarboxylating, oxoacyl- and enoyl-reducing) | H(+) + NADH(2-) + trans-Oct-2-enoyl-[acp] ⇌ NAD(+) + octanoyl-[acyl-carrier protein] | intracellular | 1.3.1.9, 2.3.1.86 | BN197_1051 | -
Butyryl-[acyl-carrier protein]:malonyl-CoA C-acyltransferase(decarboxylating, oxoacyl- and enoyl-reducing) | H(+) + NADH(2-) + But-2-enoyl-[acyl-carrier protein] ⇌ Butyryl-[acp] + NAD(+) | intracellular | 1.3.1.9, 2.3.1.86 | BN197_1051 | -
butyryl-[acyl-carrier protein]:malonyl-[acyl-carrier-protein] C-acyltransferase (decarboxylating) | CO(2) + 3-Oxohexanoyl-[acp] + holo-[acyl-carrier protein] ⇌ carboxyacetyl-[acyl-carrier protein] + Butyryl-[acp] | intracellular | 2.3.1.179, 2.3.1.180, 2.3.1.41, 2.3.1.85, 2.3.1.86 | BN197_7801 | -
Butyryl-[acyl-carrier protein]:malonyl-CoA C-acyltransferase(decarboxylating, oxoacyl- and enoyl-reducing and thioester-hydrolysing) | H(+) + But-2-enoyl-[acyl-carrier protein] + NADPH ⇌ Butyryl-[acp] + NADP(+) | intracellular | 1.3.1.10 | BN197_1051 | -
Octanoyl-[acyl-carrier protein]:malonyl-[acyl-carrier-protein] C-acyltransferase (decarboxylating) | CO(2) + 3-Oxodecanoyl-[acp] + holo-[acyl-carrier protein] ⇌ carboxyacetyl-[acyl-carrier protein] + octanoyl-[acyl-carrier protein] | intracellular | 2.3.1.179, 2.3.1.180, 2.3.1.41, 2.3.1.85, 2.3.1.86 | BN197_7801 | -
Malonyl-CoA:[acyl-carrier-protein] S-malonyltransferase | CoA + carboxyacetyl-[acyl-carrier protein] ⇌ malonyl-CoA(5-) + holo-[acyl-carrier protein] | intracellular | 2.3.1.0, 2.3.1.39, 2.3.1.85, 2.3.1.86 | BN197_2381 | -
Acetyl-CoA:carbon-dioxide ligase (ADP-forming) | H(+) + malonyl-CoA(5-) + ADP + phosphate ⇌ acetyl-CoA(4-) + ATP + bicarbonate | intracellular | 6.4.1.2 | BN197_1241 or BN197_1251 or BN197_2651 or BN197_2931 | -

Genes: BN197_1051, BN197_5401, BN197_7801, BN197_2371, BN197_2391, MetaCyc_GJU4_863_MONOMER, BN197_2381, BN197_1241, BN197_1251, BN197_2651, BN197_2931